AGORA2 Pseudomonas putida KT2440: Glutamate metabolism
Organism: Pseudomonas putida KT2440
11 reactions and 15 genes.
Reactions are grouped by the subsystem they have in other AGORA2 strains.

- D-Glutamate <-> L-glutamate in the cytoplasm. glutamate racemase (EC 5.1.1.3), encoded by 160488.4.788.peg.
- 2-Oxoglutarate + L-alanine <-> L-glutamate + Pyruvate in the cytoplasm. L-Alanine Transaminase (EC 2.6.1.2), no gene assigned.
- ATP + L-glutamate + Ammonium -> ADP + L-glutamine + H+ + phosphate in the cytoplasm. Glutamine Synthetase (EC 6.3.1.2), encoded by 160488.4.5387_18.peg.
- L-glutamine + H2O -> L-glutamate + Ammonium in the cytoplasm. glutaminase (EC 1.4.1.13, 1.4.7.1, 3.5.1.2, 3.5.1.38, 4.3.3.6, 6.3.4.2, 6.3.5.2, 6.3.5.4, 6.3.5.5), encoded by 160488.4.2676.peg or 160488.4.2678.peg.
- L-glutamate + H2O + NAD+ -> 2-Oxoglutarate + H+ + NADH + Ammonium in the cytoplasm. glutamate dehydrogenase (NAD) (EC 1.4.1.4), encoded by 160488.4.2192_7.peg.
- 4-Aminobutanoate + 2-Oxoglutarate -> L-glutamate + Succinic semialdehyde in the cytoplasm. 4-aminobutyrate transaminase (EC 2.6.1.19), encoded by PP_4421 or PP_0214.
- L-glutamate + H2O + NADP+ <-> 2-Oxoglutarate + H+ + NADPH + Ammonium in the cytoplasm. glutamate dehydrogenase (NADP) (EC 1.4.1.4), encoded by 160488.4.721_8.peg.
- 2 L-glutamate + NADP+ <-> 2-Oxoglutarate + L-glutamine + H+ + NADPH in the cytoplasm. L-Glutamate:NADP+ oxidoreductase (transaminating) (EC 1.4.1.13), encoded by (PP_3464 or PP_2447 or PP_5076) and PP_5075.
- 2-Oxoglutarate + L-glutamine + H+ + NADH -> 2 L-glutamate + NAD+ in the cytoplasm. glutamate synthase (NADH2) (EC 1.4.1.13), encoded by 160488.4.5417_2.peg or 160488.4.5418_1.peg.
- 1-Pyrroline-5-carboxylate + 2 H2O + NAD+ -> L-glutamate + H+ + NADH in the cytoplasm. 1-pyrroline-5-carboxylate dehydrogenase (EC 1.5.1.12), encoded by PP_4947.
- L-Glutamate 5-semialdehyde + H2O + NAD+ -> L-glutamate + 2 H+ + NADH in the cytoplasm. 1-pyrroline-5-carboxylate dehydrogenase (EC 1.5.1.12), encoded by PP_4947.

Genes: PP_4421, PP_0214, 160488.4.5387_18.peg, 160488.4.2192_7.peg, 160488.4.721_8.peg, 160488.4.2676.peg, 160488.4.2678.peg, PP_3464, PP_2447, PP_5076, PP_5075, 160488.4.788.peg, 160488.4.5417_2.peg, 160488.4.5418_1.peg, PP_4947